One subsystem of L_salivarius (behzadk/ParaGEM), a genome-scale metabolic model of an organism or community that the file does not name: 7 reactions and 2 genes.
The model file names no subsystems; reactions are grouped by the subsystem or pathway that their identifiers have in BiGG, VMH, KEGG or MetaCyc, so a group may be only a fragment of its pathway.

1. 2-aceto-2-hydroxybutanoate synthase, EC 2.2.1.6
   2-Oxobutanoate + H+ + Pyruvate -> (S)-2-Aceto-2-hydroxybutanoate + CO2  (cytosol)
   Genes: KRM68818_1

2. Ketol-acid reductoisomerase (2-Acetolactate), EC 1.1.1.86
   (S)-2-Aceto-2-hydroxybutanoate + H+ + NADPH <-> (R)-2,3-Dihydroxy-3-methylpentanoate + NADP+  (cytosol)

3. Dihydroxy-acid dehydratase (2,3-dihydroxy-3-methylpentanoate), EC 4.2.1.9
   (R)-2,3-Dihydroxy-3-methylpentanoate -> (S)-3-Methyl-2-oxopentanoate + H2O  (cytosol)

4. Isoleucine transaminase, EC 2.6.1.42
   2-Oxoglutarate + L-Isoleucine <-> (S)-3-Methyl-2-oxopentanoate + L-Glutamate  (cytosol)
   Genes: KRM69834_1

5. Leucine transaminase, EC 2.6.1.67
   2-Oxoglutarate + L-Leucine <-> 4-Methyl-2-oxopentanoate + L-Glutamate  (cytosol)
   Genes: KRM69834_1

6. Valine transaminase, EC 2.6.1.6
   2-Oxoglutarate + L-Valine <-> 3-Methyl-2-oxobutanoate + L-Glutamate  (cytosol)
   Genes: KRM69834_1

7. Acetolactate synthase, EC 2.2.1.6
   H+ + 2 Pyruvate -> (S)-2-Acetolactate + CO2  (cytosol)
   Genes: KRM68818_1

Genes: KRM68818_1, KRM69834_1

Subsystem: Valine, leucine, and isoleucine metabolism